Drug metabolism - other enzymes in Firmicutes bacterium CAG:341 (metagenomic species pangenome msp_0709)
Subsystem of Gut microbiome atlas model msp_0709, a genome-scale metabolic model of Firmicutes bacterium CAG:341 (metagenomic species pangenome msp_0709). It holds 10 reactions.
The model file names no subsystems; reactions are grouped by the subsystem or pathway that their identifiers have in BiGG, VMH, KEGG or MetaCyc, so a group may be only a fragment of its pathway.

1. 5'-deoxy-5-fluorocytidine aminohydrolase (rxn11749), EC 3.5.4.5
   NH3 + Doxifluridine -> H2O + H+ + 5'-Deoxy-5-fluorocytidine  (cytosol)

2. 5-fluorouridine monophosphate:diphosphate (rxn11759), EC 2.4.2.10
   PRPP + 5-FU -> PPi + 5-Fluorouridine monophosphate  (cytosol)

3. ATP:5-fluorouridine 5'-phosphotransferase (rxn11760), EC 2.7.1.48
   ATP + 5-Fluorouridine <-> ADP + 5-Fluorouridine monophosphate  (cytosol)

4. ATP:5-fluorodeoxyuridine 5'-phosphotransferase (rxn11761), EC 2.7.1.21
   ATP + Floxuridine -> ADP + 5-Fluorodeoxyuridine monophosphate  (cytosol)

5. 6-thioinosine 5'-monophosphate:diphosphate (rxn11765), EC 2.4.2.8
   PRPP + Mercaptopurine <-> PPi + 6-Thioinosine 5'-monophosphate  (cytosol)

6. 6-thioinosine 5'-monophosphate:NAD+ oxidoreductase (rxn11768), EC 1.1.1.205
   H2O + NAD + 6-Thioinosine 5'-monophosphate <-> NADH + H+ + 6-Thioxanthine 5'-monophosphate  (cytosol)

7. 6-methylthiopurine 5'-monophosphate ribonucleotide:diphosphate (rxn11766), EC 2.4.2.8
   PRPP + 6-Methylmercaptopurine -> PPi + 6-Methylthioinosine-5'-monophosphate  (cytosol)

8. 6-thioguanosine monophosphate:diphosphate (rxn11773), EC 2.4.2.8
   PRPP + Thioguanine <-> PPi + 6-Thioguanosine monophosphate  (cytosol)

9. 6-thioxanthine 5'-monophosphate:L-glutamine amido-ligase (rxn11772), EC 6.3.5.2
   PPi + AMP + L-Glutamate + H+ + 6-Thioguanosine monophosphate -> H2O + ATP + L-Glutamine + 6-Thioxanthine 5'-monophosphate  (cytosol)

10. SN38 glucuronide glucuronosohydrolase (rxn11788), EC 3.2.1.31
   H2O + SN-38G -> Glucuronate + SN-38  (cytosol)